SRR9206081.asm1 (Gibbons-Lab/2021_microbiome_course_data): Exchange and demand reactions
Organism: an organism or community that the file does not name
242 reactions.

Boundary reactions, cytosol, leaves the system: P-Cresol; S-Adenosyl-4-methylthio-2-oxobutanoate; Lipoate (protein bound); Siroheme.

Boundary reactions, extracellular space, both ways: (S)-Propane-1,2-diol; 1,4-alpha-D-glucan; 2',3'-Cyclic AMP; 2',3'-Cyclic CMP; 2',3'-Cyclic GMP; 2',3'-Cyclic UMP; 2,5-diketo-D-gluconate; 2-Aminoethylphosphonate; 2-Dehydro-D-gluconate; N 2 methyl 3 5 dinitrophenyl 4 methyl 3 5 dinitroaniline; 2 methylpropanoic acid; 2-Phosphoglycolate; N N bis 3 5 dinitrotolyl amine; 3 AMP; 3 CMP; 3 methylbutanoic acid; 3 UMP; 4-Amino-5-hydroxymethyl-2-methylpyrimidine; 4-Hydroxy-benzyl alcohol; 4-Hydroxyphenylacetate; Trans 4 Hydroxy L proline; 4 Oxopentanoate; 5'-deoxyribose; 5-Methylthio-D-ribose; L-alanine-D-glutamate-meso-2,6-diaminoheptanedioate-D-alanine; L-alanine-D-glutamate-meso-2,6-diaminoheptanedioate; L-alanine-D-glutamate; L-alanine-L-glutamate; Alpha L Arabinan; L-Cysteate; 3 Hydroxy 10 phenyldecanoic acid; 3 Hydroxy 7 phenylheptanoic acid; 3 Hydroxy 6 phenylhexanoic acid; 3 Hydroxy 9 phenylnonanoic acid; 3 Hydroxy 8 phenyloctanoic acid; 3 Hydroxy 5 phenylpentanoic acic; 4-aminobenzoate-glutamate; L Arabinitol; Acetaldehyde; N-Acetyl-L-glutamate; R Acetoin; Acetamide; Adenine; D-Alanine; L-Alanine; Alginate 5 units of D mannuronate completelly acetylated; D-Allose; N-Acetyl-D-glucosamine(anhydrous)N-Acetylmuramic acid; D Arabinose; L-Arabinose; Alpha-L-Arabinan (3 subunits); L-Arginine; L-Asparagine; Arsenite; L-Aspartate; Biotin; Benzoate; Calcium; L-Carnosine; Cellobiose; Choline; Choline sulfate; Chsterol c; Citrate; Chloride; Carboxymycobactin T (R=8 carbon, final carbon is carboxyl group); CO2; Carbon monoxide; Coenzyme A; Co2+; L-Carnitine; Copper; L-Cysteine; 2,3-dihydroxybenzoate; DAMP; Decanoate (n-C10:0); DCMP; DGMP; DIMP C10H12N4O7P; Deoxyribose; DTMP; DUMP; 1-deoxy-D-xylulose; Enterochelin; Formaldehyde; Fe2+; Iron (Fe3+); Fe(III)dicitrate; 2-3-dihydroxybenzoylserine trimer-Fe-III; Ferrypyoverdine P putida KT2440 specific; Fe-enterobactin; Folate; D-Fructose; L-Fucose; Fumarate; Sn-Glycero-3-phosphocholine; Glycerophosphoglycerol; Glycerophosphoserine; Beta D-Galactose; D-Galactose; D-Galactarate; D-Galactonate; D Galactarate; Galactitol; D-Galacturonate; Glycolaldehyde; D-Glucose; D Gluconate; D-Glucuronate; L-Glutamine; L-Glutamate; Beta-1,3/1,4-glucan (Barley, n=4, Glc beta1->3,4 Glc); Beta-1,3/1,4-glucan (Barley, n=6, Glc beta1->3,4 Glc); Glycine; D-Glyceraldehyde; Glycine betaine; Glycerol 3-phosphate; Glycerol; Glycolate; Reduced glutathione; Guanine; Hydrogen; Hydrogen peroxide; H2O; Hydrogen sulfide; H+; Hydroxylamine; Bicarbonate; 3-[(3aS,4S,5R,7aS)-5-hydroxy-7a-methyl-1-oxo-octahydro-1H-indene-4-carboxylate; L-Histidine; Heptanoate; Hexanoate (n-C6:0); Isobutanol; L-Isoleucine; IMP; Indole; Myo-Inositol; Iron bound extracellular staphyloferrin A; Iron bound extracellular staphyloferrin B; Potassium; D-Lactate; L-Lactate; Lactose; L-Leucine; Lipoate; Laminaribiose; L-Lysine; L-Lyxose; M-Xylene; D-Malate.

Boundary reactions, extracellular space, both ways: L-Malate; Maltose; D-Mannose; Mannotetraose; Methanol; D-Methionine; L-Methionine; L methionine R oxide; L Methionine S oxide; Magnesium; Manganese; Molybdate; Methanesulfonate; Nitrogen; Ammonium; Nitrite; Nitrate; Nitric oxide; O2; Octadecenoate (n-C18:1); Octanoate (n-C8:0); Ornithine; Oxalate; P-methyltoluene; Phenylacetaldehyde; Phenethylamine; L-Phenylalanine; 10 Phenyldecanoic acid; 7 Phenylheptanoic acid; 6 Phenylhexanoic acid; Protoheme; 9 Phenylnonanoic acid; 8 Phenyloctanoic acid; 5 phenylvaleric acid; Phosphate; Pimelate; Diphosphate; L-Proline; L-Prolinylglycine; Pentanoate; Putrescine; Pyoverdine P putida specific; Raffinose; D-Ribose; Riboflavin C17H20N4O6; L-Rhamnose; Sulfur; Salicylate; Salmochelin-S4; Salmochelin-S4-Fe-III; D-Sorbitol; Selenate; D-Serine; L-Serine; Siroheme; Selenite; Sulfite; Sulfate; Spermidine; Staphyloferrin A; Staphyloferrin B; Succinate; Sucrose; D-tartrate; Taurine; Tetrathionate; Thiamin; L-Threonine; Thymine; 2 4 6 Trinitrotoluene; Toluene; Trehalose; L-Tryptophan; L-Tyrosine; UDP-N-acetyl-D-glucosamine; Undecaprenyl diphosphate; Undecaprenyl phosphate; Uracil; Urate; Urea; L-Valine; Xanthine; Xanthosine 5'-phosphate; Xylotriose; D-Xylose; Xylan (4 backbone units, 1 glcur side chain); Xylobiose; Zinc.